Cardiolipin Biosynthesis CL(14:0/a-15:0/20:0/i-20:0) (SMP0299672)

Organism: Mus musculus
Category: Metabolite Pathway / Metabolic

Description:
Cardiolipin (CL) is an important component of the inner mitochondrial membrane where it constitutes about 20% of the total lipid composition. It is essential for the optimal function of numerous enzymes that are involved in mitochondrial energy metabolism (Wikipedia). Cardiolipin biosynthesis occurs mainly in the mitochondria, but there also exists an alternative synthesis route for CDP-diacylglycerol that takes place in the endoplasmic reticulum. This second route may supplement this pathway. All membrane-localized enzymes are coloured dark green in the image. First, dihydroxyacetone phosphate (or glycerone phosphate) from glycolysis is used by the cytosolic enzyme glycerol-3-phosphate dehydrogenase [NAD(+)] to synthesize sn-glycerol 3-phosphate. Second, the mitochondrial outer membrane enzyme glycerol-3-phosphate acyltransferase esterifies an acyl-group to the sn-1 position of sn-glycerol 3-phosphate to form 1-acyl-sn-glycerol 3-phosphate (lysophosphatidic acid or LPA). Third, the enzyme 1-acyl-sn-glycerol-3-phosphate acyltransferase converts LPA into phosphatidic acid (PA or 1,2-diacyl-sn-glycerol 3-phosphate) by esterifying an acyl-group to the sn-2 position of the glycerol backbone. PA is then transferred to the inner mitochondrial membrane to continue cardiolipin synthesis. Fourth, magnesium-dependent phosphatidate cytidylyltransferase catalyzes the conversion of PA into CDP-diacylglycerol. Fifth, CDP-diacylglycerol--glycerol-3-phosphate 3-phosphatidyltransferase synthesizes phosphatidylglycerophosphate (PGP). Sixth, phosphatidylglycerophosphatase and protein-tyrosine phosphatase dephosphorylates PGP to form phosphatidylglycerol (PG). Last, cardiolipin synthase catalyzes the synthesis of cardiolipin by transferring a phosphatidyl group from a second CDP-diacylglycerol to PG. It requires a divalent metal cation cofactor.

Proteins:
Glycerol-3-phosphate dehydrogenase [NAD(+)], cytoplasmic (Gpd1, P13707); Glycerol-3-phosphate dehydrogenase [NAD(+)], cytoplasmic (Gpd1, Q5DTS5); 1-Acyl-sn-glycerol-3-phosphate acyltransferase epsilon (Agpat5, Q9D1E8); 1-acyl-sn-glycerol-3-phosphate acyltransferase epsilon (Agpat5, Q8CGN6); Phosphatidate cytidylyltransferase 2 (Cds2, Q99L43); Phosphatidate cytidylyltransferase 2 (Cds2, Q6NSU1); CDP-diacylglycerol--glycerol-3-phosphate 3-phosphatidyltransferase, mitochondrial (Pgs1, Q8BHF7); CDP-diacylglycerol--glycerol-3-phosphate 3-phosphatidyltransferase, mitochondrial (Pgs1, Q8R4R7); Phosphatidylglycerophosphatase and protein-tyrosine phosphatase 1 (Ptpmt1, Q66GT5); Phosphatidylglycerophosphatase and protein-tyrosine phosphatase 1 (Ptpmt1, Q9D622); Glycerol-3-phosphate acyltransferase; Cardiolipin synthase

Genes in the diagram:
Gpam, Crls1

Metabolites:
CDP-DG(14:0/18:1(9Z)); Coenzyme A; Cytidine monophosphate; Cytidine triphosphate; Dihydroxyacetone phosphate; Glycerol 3-phosphate; Hydrogen Ion; LysoPA(14:0/0:0); NAD; NADH; Oleoyl-CoA; PA(14:0/18:1(9Z)); PG(16:0/16:0); PGP(14:0/18:1(9Z)); Phosphate; Pyrophosphate; Tetradecanoyl-CoA ; Water

Reactions among these elements:
1. Dihydroxyacetone phosphate + NADH => Glycerol 3-phosphate + NAD; catalyst: Glycerol-3-phosphate dehydrogenase [NAD(+)], cytoplasmic (Gpd1)
2. CDP-DG(14:0/18:1(9Z)) + Glycerol 3-phosphate => PGP(14:0/18:1(9Z)) + Cytidine monophosphate; catalyst: CDP-diacylglycerol--glycerol-3-phosphate 3-phosphatidyltransferase, mitochondrial
3. Tetradecanoyl-CoA  + Glycerol 3-phosphate => Coenzyme A + LysoPA(14:0/0:0); catalyst: Glycerol-3-phosphate acyltransferase (Gpam), glycerol-3-phosphate acyltransferase
4. LysoPA(14:0/0:0) + Oleoyl-CoA => Coenzyme A + PA(14:0/18:1(9Z)); catalyst: 1-Acyl-sn-glycerol-3-phosphate acyltransferase epsilon

References:
PMID 3027100, PMID 3755721, PMID 3015943, PMID 1721057, PMID 16682971, PMID 16141072